A KEGG organism pathway
Organism: Laceyella sacchari (Prokaryotes > Bacteria > Bacilli > Laceyella)
Projected from a reference pathway through KEGG orthologs, so not all of it need apply to this organism.

## Reaction sequence 1
1. ADP => dADP. dADP + Thioredoxin disulfide + H2O <=> Thioredoxin + ADP (R02017, EC 1.17.4.1). Catalysed by ribonucleoside-diphosphate reductase alpha chain: C1X05_08250; ribonucleoside-diphosphate reductase beta chain: C1X05_04530, C1X05_08255.
2. dADP <=> dATP. ATP + dADP <=> ADP + dATP (R01137, EC 2.7.4.6). Catalysed by nucleoside-diphosphate kinase: C1X05_07500.
3. New starting compound: GDP => dGDP. dGDP + Thioredoxin disulfide + H2O <=> GDP + Thioredoxin (R02019, EC 1.17.4.1). Catalysed by ribonucleoside-diphosphate reductase alpha chain: C1X05_08250; ribonucleoside-diphosphate reductase beta chain: C1X05_04530, C1X05_08255.
4. dGDP <=> dGTP. ATP + dGDP <=> ADP + dGTP (R01857, EC 2.7.4.6). Catalysed by nucleoside-diphosphate kinase: C1X05_07500.
5. New starting compound: CDP => dCDP. dCDP + Thioredoxin disulfide + H2O <=> Thioredoxin + CDP (R02024, EC 1.17.4.1). Catalysed by ribonucleoside-diphosphate reductase alpha chain: C1X05_08250; ribonucleoside-diphosphate reductase beta chain: C1X05_04530, C1X05_08255.
6. dCDP <=> dCTP. ATP + dCDP <=> ADP + dCTP (R02326, EC 2.7.4.6). Catalysed by nucleoside-diphosphate kinase: C1X05_07500.
7. New starting compound: UDP <=> dUDP. dUDP + Thioredoxin disulfide + H2O <=> Thioredoxin + UDP (R02018, EC 1.17.4.1). Catalysed by ribonucleoside-diphosphate reductase alpha chain: C1X05_08250; ribonucleoside-diphosphate reductase beta chain: C1X05_04530, C1X05_08255.
8. dUDP <=> dUTP. ATP + dUDP <=> ADP + dUTP (R02331, EC 2.7.4.6). Catalysed by nucleoside-diphosphate kinase: C1X05_07500.

## Reaction sequence 2
1. IMP => Xanthosine 5'-phosphate. IMP + NAD+ + H2O <=> Xanthosine 5'-phosphate + NADH + H+ (R01130, EC 1.1.1.205). Catalysed by IMP dehydrogenase: C1X05_00045.
2. Xanthosine 5'-phosphate => GMP. ATP + Xanthosine 5'-phosphate + Ammonia <=> AMP + Diphosphate + GMP (R01230, EC 6.3.5.2). Catalysed by GMP synthase (glutamine-hydrolysing): C1X05_02005. Alternatively: ATP + Xanthosine 5'-phosphate + L-Glutamine + H2O <=> AMP + Diphosphate + GMP + L-Glutamate (R01231, EC 6.3.5.2). Catalysed by GMP synthase (glutamine-hydrolysing): C1X05_02005.
3. GMP <=> GDP. ATP + GMP <=> ADP + GDP (R00332, EC 2.7.4.8). Catalysed by guanylate kinase: C1X05_11060.
4. GDP <=> GTP. ATP + GDP <=> ADP + GTP (R00330, EC 2.7.4.6). Catalysed by nucleoside-diphosphate kinase: C1X05_07500.

## Reaction sequence 3
1. UMP <=> UDP. ATP + UMP <=> ADP + UDP (R00158, EC 2.7.4.22). Catalysed by uridylate kinase: C1X05_10290.
2. UDP <=> UTP. ATP + UDP <=> ADP + UTP (R00156, EC 2.7.4.6). Catalysed by nucleoside-diphosphate kinase: C1X05_07500.
3. UTP => CTP. ATP + UTP + Ammonia <=> ADP + Orthophosphate + CTP (R00571, EC 6.3.4.2). Catalysed by CTP synthase: C1X05_16330. Alternatively: ATP + UTP + L-Glutamine + H2O <=> ADP + Orthophosphate + CTP + L-Glutamate (R00573, EC 6.3.4.2). Catalysed by CTP synthase: C1X05_16330.
4. CTP <=> CDP. ATP + CDP <=> ADP + CTP (R00570, EC 2.7.4.6). Catalysed by nucleoside-diphosphate kinase: C1X05_07500.

## Reaction sequence 4
1. IMP => N6-(1,2-Dicarboxyethyl)-AMP. GTP + IMP + L-Aspartate <=> GDP + Orthophosphate + N6-(1,2-Dicarboxyethyl)-AMP (R01135, EC 6.3.4.4). Catalysed by adenylosuccinate synthase: C1X05_16535.
2. N6-(1,2-Dicarboxyethyl)-AMP => AMP. N6-(1,2-Dicarboxyethyl)-AMP <=> Fumarate + AMP (R01083, EC 4.3.2.2). Catalysed by adenylosuccinate lyase: C1X05_02100.
3. AMP <=> ADP. ATP + AMP <=> 2 ADP (R00127, EC 2.7.4.3). Catalysed by adenylate kinase: C1X05_01425.
4. ADP <=> ATP. ATP + NDP <=> ADP + Nucleoside triphosphate (R00331, EC 2.7.4.6). Catalysed by nucleoside-diphosphate kinase: C1X05_07500.

## Reaction sequence 5 (genes listed for only part of it)
1. UDP <=> dUDP. Reaction R02018 (C1X05_08250, C1X05_04530, C1X05_08255), as in step 7 of reaction sequence 1.
2. dUDP <=> dUTP. Reaction R02331 (C1X05_07500), as in step 8 of reaction sequence 1.
3. dUTP => dUMP. dUTP + H2O <=> dUMP + Diphosphate (R02100, EC 3.6.1.23). Catalysed by dUTP diphosphatase: C1X05_09830.
4. dUMP => dTMP. Reaction R02101 or R06613. No gene is listed for this step.
5. dTMP => dTDP. ATP + dTMP <=> ADP + dTDP (R02094, EC 2.7.4.9). Catalysed by dTMP kinase: C1X05_00690, C1X05_05150, tmk (C1X05_05165).
6. dTDP <=> dTTP. ATP + dTDP <=> ADP + dTTP (R02093, EC 2.7.4.6). Catalysed by nucleoside-diphosphate kinase: C1X05_07500.

## Reaction sequence 6 (genes listed for only part of it)
1. AMP => IMP. Reaction R00181. No gene is listed for this step.
2. IMP => Inosine. IMP + H2O <=> Inosine + Orthophosphate (R01126, EC 3.1.3.5). Catalysed by 5'-nucleotidase: C1X05_02775; 2',3'-cyclic-nucleotide 2'-phosphodiesterase / 3'-nucleotidase / 5'-nucleotidase: C1X05_12840.
3. From the substrate of step 1: AMP => Adenosine. AMP + H2O <=> Adenosine + Orthophosphate (R00183, EC 3.1.3.5). Catalysed by 5'-nucleotidase: C1X05_02775; 2',3'-cyclic-nucleotide 2'-phosphodiesterase / 3'-nucleotidase / 5'-nucleotidase: C1X05_12840.
4. Adenosine => Inosine. Adenosine + H2O <=> Inosine + Ammonia (R01560, EC 3.5.4.4). Catalysed by purine-nucleoside/S-methyl-5'-thioadenosine phosphorylase / adenosine deaminase: C1X05_11240.
5. Inosine <=> Hypoxanthine. Inosine + Orthophosphate <=> Hypoxanthine + alpha-D-Ribose 1-phosphate (R01863, EC 2.4.2.1). Catalysed by purine-nucleoside phosphorylase: C1X05_06850, C1X05_06855; purine-nucleoside/S-methyl-5'-thioadenosine phosphorylase / adenosine deaminase: C1X05_11240.
6. Hypoxanthine => Xanthine. Reaction R01768 or R01769. No gene is listed for this step.
7. Xanthine => Urate. Reaction R02103 or R02107. No gene is listed for this step.

## Reaction sequence 7 (genes listed for only part of it)
1. GMP => Guanosine. GMP + H2O <=> Guanosine + Orthophosphate (R01227, EC 3.1.3.5). Catalysed by 5'-nucleotidase: C1X05_02775; 2',3'-cyclic-nucleotide 2'-phosphodiesterase / 3'-nucleotidase / 5'-nucleotidase: C1X05_12840.
2. Guanosine <=> Guanine. Guanosine + Orthophosphate <=> Guanine + alpha-D-Ribose 1-phosphate (R02147, EC 2.4.2.1). Catalysed by purine-nucleoside phosphorylase: C1X05_06850, C1X05_06855; purine-nucleoside/S-methyl-5'-thioadenosine phosphorylase / adenosine deaminase: C1X05_11240.
3. Guanine => Xanthine. Reaction R01676. No gene is listed for this step.
4. Xanthine => Urate. Reaction R02103 or R02107. No gene is listed for this step.

## Further reactions
- Adenine <=> AMP. AMP + Diphosphate <=> Adenine + 5-Phospho-alpha-D-ribose 1-diphosphate (R00190, EC 2.4.2.7). Catalysed by adenine phosphoribosyltransferase: C1X05_06275.
- Adenine => Hypoxanthine. Adenine + H2O <=> Hypoxanthine + Ammonia (R01244, EC 3.5.4.2). Catalysed by adenine deaminase: C1X05_02165.
- Hypoxanthine => IMP. IMP + Diphosphate <=> Hypoxanthine + 5-Phospho-alpha-D-ribose 1-diphosphate (R01132, EC 2.4.2.8). Catalysed by hypoxanthine phosphoribosyltransferase: hpt (C1X05_00905).
- dGTP => Deoxyguanosine. dGTP + H2O <=> Deoxyguanosine + Triphosphate (R01856, EC 3.1.5.1). Catalysed by dGTPase: C1X05_06345.
- dGMP => Deoxyguanosine. dGMP + H2O <=> Deoxyguanosine + Orthophosphate (R01968, EC 3.1.3.5). Catalysed by 5'-nucleotidase: C1X05_02775; 2',3'-cyclic-nucleotide 2'-phosphodiesterase / 3'-nucleotidase / 5'-nucleotidase: C1X05_12840.
- Deoxyguanosine <=> Guanine. Deoxyguanosine + Orthophosphate <=> Guanine + 2-Deoxy-D-ribose 1-phosphate (R01969, EC 2.4.2.1). Catalysed by purine-nucleoside phosphorylase: C1X05_06850, C1X05_06855.
- Guanine => GMP. GMP + Diphosphate <=> Guanine + 5-Phospho-alpha-D-ribose 1-diphosphate (R01229, EC 2.4.2.22, 2.4.2.8). Catalysed by hypoxanthine phosphoribosyltransferase: hpt; xanthine phosphoribosyltransferase: C1X05_09485.
- dGMP <=> dGDP. ATP + dGMP <=> ADP + dGDP (R02090, EC 2.7.4.8). Catalysed by guanylate kinase: C1X05_11060.
- Uracil => UMP. UMP + Diphosphate <=> Uracil + 5-Phospho-alpha-D-ribose 1-diphosphate (R00966, EC 2.4.2.9). Catalysed by uracil phosphoribosyltransferase: C1X05_16185; pyrimidine operon attenuation protein / uracil phosphoribosyltransferase: C1X05_11180.
- UMP => Uridine. UMP + H2O <=> Uridine + Orthophosphate (R00963, EC 3.1.3.5). Catalysed by 5'-nucleotidase: C1X05_02775; 2',3'-cyclic-nucleotide 2'-phosphodiesterase / 3'-nucleotidase / 5'-nucleotidase: C1X05_12840.
- Uridine => UMP. ATP + Uridine <=> ADP + UMP (R00964, EC 2.7.1.48). Catalysed by uridine kinase: C1X05_13875.
- Uridine => UMP. GTP + Uridine <=> GDP + UMP (R00968, EC 2.7.1.48). Catalysed by uridine kinase: C1X05_13875.
- Uridine <=> Uracil. Uridine + Orthophosphate <=> Uracil + alpha-D-Ribose 1-phosphate (R01876, EC 2.4.2.2). Catalysed by pyrimidine-nucleoside phosphorylase: deoA (C1X05_12745).
- CMP => Cytidine. CMP + H2O <=> Cytidine + Orthophosphate (R00511, EC 3.1.3.5). Catalysed by 5'-nucleotidase: C1X05_02775; 2',3'-cyclic-nucleotide 2'-phosphodiesterase / 3'-nucleotidase / 5'-nucleotidase: C1X05_12840.
- Cytidine => CMP. ATP + Cytidine <=> ADP + CMP (R00513, EC 2.7.1.48). Catalysed by uridine kinase: C1X05_13875.
- CMP <=> CDP. ATP + CMP <=> ADP + CDP (R00512, EC 2.7.4.25). Catalysed by CMP/dCMP kinase: C1X05_07385.
- Cytidine => CMP. GTP + Cytidine <=> GDP + CMP (R00517, EC 2.7.1.48). Catalysed by uridine kinase: C1X05_13875.
- Cytidine => Uridine. Cytidine + H2O <=> Uridine + Ammonia (R01878, EC 3.5.4.5). Catalysed by cytidine deaminase: C1X05_11950, C1X05_12755.
- Cytidine <=> Cytosine. Cytidine + Orthophosphate <=> Cytosine + alpha-D-Ribose 1-phosphate (R02296, EC 2.4.2.2). Catalysed by pyrimidine-nucleoside phosphorylase: deoA.
- dUMP => dUDP. ATP + dUMP <=> ADP + dUDP (R02098, EC 2.7.4.9). Catalysed by dTMP kinase: C1X05_00690, C1X05_05150, tmk.
- dUMP => Deoxyuridine. dUMP + H2O <=> Deoxyuridine + Orthophosphate (R02102, EC 3.1.3.5). Catalysed by 5'-nucleotidase: C1X05_02775; 2',3'-cyclic-nucleotide 2'-phosphodiesterase / 3'-nucleotidase / 5'-nucleotidase: C1X05_12840.
- Deoxyuridine => dUMP. ATP + Deoxyuridine <=> ADP + dUMP (R02099, EC 2.7.1.21). Catalysed by thymidine kinase: C1X05_16245.
- dCMP => Deoxycytidine. dCMP + H2O <=> Deoxycytidine + Orthophosphate (R01664, EC 3.1.3.5). Catalysed by 5'-nucleotidase: C1X05_02775; 2',3'-cyclic-nucleotide 2'-phosphodiesterase / 3'-nucleotidase / 5'-nucleotidase: C1X05_12840.
- dCMP <=> dCDP. ATP + dCMP <=> ADP + dCDP (R01665, EC 2.7.4.25). Catalysed by CMP/dCMP kinase: C1X05_07385.
- Deoxycytidine => Deoxyuridine. Deoxycytidine + H2O <=> Deoxyuridine + Ammonia (R02485, EC 3.5.4.5). Catalysed by cytidine deaminase: C1X05_11950, C1X05_12755.
- dCTP => dUTP. dCTP + H2O <=> dUTP + Ammonia (R02325, EC 3.5.4.13). Catalysed by dCTP deaminase: C1X05_12215.
- dTMP => Thymidine. dTMP + H2O <=> Thymidine + Orthophosphate (R01569, EC 3.1.3.5). Catalysed by 5'-nucleotidase: C1X05_02775; 2',3'-cyclic-nucleotide 2'-phosphodiesterase / 3'-nucleotidase / 5'-nucleotidase: C1X05_12840.
- Thymidine => dTMP. ATP + Thymidine <=> ADP + dTMP (R01567, EC 2.7.1.21). Catalysed by thymidine kinase: C1X05_16245.
- Thymidine <=> Thymine. Thymidine + Orthophosphate <=> Thymine + 2-Deoxy-D-ribose 1-phosphate (R01570, EC 2.4.2.2). Catalysed by pyrimidine-nucleoside phosphorylase: deoA.
- dTTP => dTMP. dTTP + H2O <=> dTMP + Diphosphate (R11323, EC 3.6.1.-). Catalysed by nucleoside triphosphate pyrophosphatase: C1X05_05990.
- Adenosine <=> Adenine. Adenosine + Orthophosphate <=> Adenine + alpha-D-Ribose 1-phosphate (R01561, EC 2.4.2.1). Catalysed by purine-nucleoside phosphorylase: C1X05_06850, C1X05_06855; purine-nucleoside/S-methyl-5'-thioadenosine phosphorylase / adenosine deaminase: C1X05_11240.
- Xanthine => Xanthosine 5'-phosphate. Xanthosine 5'-phosphate + Diphosphate <=> Xanthine + 5-Phospho-alpha-D-ribose 1-diphosphate (R02142, EC 2.4.2.22, 2.4.2.8). Catalysed by hypoxanthine phosphoribosyltransferase: hpt; xanthine phosphoribosyltransferase: C1X05_09485.
- Xanthosine 5'-phosphate => Xanthosine. Xanthosine 5'-phosphate + H2O <=> Xanthosine + Orthophosphate (R02719, EC 3.1.3.5). Catalysed by 5'-nucleotidase: C1X05_02775; 2',3'-cyclic-nucleotide 2'-phosphodiesterase / 3'-nucleotidase / 5'-nucleotidase: C1X05_12840.
- Xanthosine <=> Xanthine. Xanthosine + Orthophosphate <=> Xanthine + alpha-D-Ribose 1-phosphate (R02297, EC 2.4.2.1). Catalysed by purine-nucleoside phosphorylase: C1X05_06850, C1X05_06855.
- UTP => UMP. UTP + H2O <=> UMP + Diphosphate (R00662, EC 3.6.1.-). Catalysed by nucleoside triphosphate pyrophosphatase: C1X05_05990.
- CTP => CMP. CTP + H2O <=> CMP + Diphosphate (R00515, EC 3.6.1.-). Catalysed by nucleoside triphosphate pyrophosphatase: C1X05_05990.
- XTP => Xanthosine 5'-phosphate. XTP + H2O <=> Xanthosine 5'-phosphate + Diphosphate (R02720, EC 3.6.1.66). Catalysed by XTP/dITP diphosphohydrolase: C1X05_05775, C1X05_15440.
- dIDP <=> dITP. ATP + dIDP <=> ADP + dITP (R03530, EC 2.7.4.6). Catalysed by nucleoside-diphosphate kinase: C1X05_07500.
- dITP => 2'-Deoxyinosine 5'-phosphate. dITP + H2O <=> 2'-Deoxyinosine 5'-phosphate + Diphosphate (R03531, EC 3.6.1.66). Catalysed by XTP/dITP diphosphohydrolase: C1X05_05775, C1X05_15440.
- 2'-Deoxyinosine 5'-phosphate => Deoxyinosine. 2'-Deoxyinosine 5'-phosphate + H2O <=> Deoxyinosine + Orthophosphate (R12958, EC 3.1.3.5). Catalysed by 5'-nucleotidase: C1X05_02775; 2',3'-cyclic-nucleotide 2'-phosphodiesterase / 3'-nucleotidase / 5'-nucleotidase: C1X05_12840.
- Deoxyinosine <=> Hypoxanthine. Deoxyinosine + Orthophosphate <=> Hypoxanthine + 2-Deoxy-D-ribose 1-phosphate (R02748, EC 2.4.2.1). Catalysed by purine-nucleoside phosphorylase: C1X05_06850, C1X05_06855.
- IDP <=> ITP. ATP + IDP <=> ADP + ITP (R00722, EC 2.7.4.6). Catalysed by nucleoside-diphosphate kinase: C1X05_07500.
- dAMP <=> dADP. ATP + dAMP <=> ADP + dADP (R01547, EC 2.7.4.3). Catalysed by adenylate kinase: C1X05_01425.
- dAMP => Deoxyadenosine. dAMP + H2O <=> Deoxyadenosine + Orthophosphate (R02088, EC 3.1.3.5). Catalysed by 5'-nucleotidase: C1X05_02775; 2',3'-cyclic-nucleotide 2'-phosphodiesterase / 3'-nucleotidase / 5'-nucleotidase: C1X05_12840.
- Deoxyadenosine <=> Adenine. Deoxyadenosine + Orthophosphate <=> Adenine + 2-Deoxy-D-ribose 1-phosphate (R02557, EC 2.4.2.1). Catalysed by purine-nucleoside phosphorylase: C1X05_06850, C1X05_06855.

The pathway described above: Nucleotide metabolism - Laceyella sacchari
KEGG pathway lfb01232
Class: Pathway map

## Modules complete in this genome
- Adenine ribonucleotide biosynthesis, IMP => ADP,ATP (M00049)
- Guanine ribonucleotide biosynthesis, IMP => GDP,GTP (M00050)
- Pyrimidine ribonucleotide biosynthesis, UMP => UDP/UTP,CDP/CTP (M00052)
- Deoxyribonucleotide biosynthesis, ADP/GDP/CDP/UDP => dATP/dGTP/dCTP/dUTP (M00053)
